AGORA2 Escherichia coli KTE207: Glycine, serine, alanine, and threonine metabolism
Organism: Escherichia coli KTE207
24 reactions and 44 genes.

1. O3-Acetyl-L-serine acetate-lyase (adding 3,4-dihydroxypyridin-1-yl) (ALSAR)
   3,4-Dihydroxypyridine + O-Acetyl-L-serine ⇌ 3-(3,4-Dihydroxypyridin-1-yl)-L-alanine + Acetate + 2 H+  (cytosol)
   Genes: WP_000066002.1 or A15O_RS04565

2. aspartate kinase, irreversible (ASPKi)
   L-aspartate + ATP → 4-Phospho-L-aspartate + ADP  (cytosol)
   Genes: 1181753.3.181.peg or 1181753.3.706.peg or 1181753.3.87.peg

3. aspartate-semialdehyde dehydrogenase (ASAD), EC 1.2.1.11
   L-Aspartate 4-semialdehyde + NADP+ + phosphate ⇌ 4-Phospho-L-aspartate + H+ + NADPH  (cytosol)
   Genes: 1181753.3.4408_2.peg
   MetaNetX MNXR832

4. Choline sulfate sulfohydrolase (CHOLSH), EC 3.1.6.6
   Choline sulfate + H2O → Choline + H+ + sulfate  (cytosol)
   Genes: A15O_RS00915
   MetaNetX MNXR1156

5. choline dehydrogenase (CHOLD), EC 1.1.1.-, 1.1.1.1
   Choline + NAD+ → betaine aldehyde + H+ + NADH  (cytosol)
   Genes: (A15O_RS17955 or WP_001159126.1) or (WP_000737378.1 or A15O_RS01385 or A15O_RS12225 or A15O_RS16435 or A15O_RS13105 or WP_000234751.1 or A15O_RS17885 or A15O_RS22970 or A15O_RS20490 or WP_001058819.1)
   Rhea 33054; KEGG R08557; MetaNetX MNXR96697

6. betaine-aldehyde dehydrogenase (BETALDHx), EC 1.2.1.8
   betaine aldehyde + H2O + NAD+ → glycine betaine + 2 H+ + NADH  (cytosol)
   Genes: A15O_RS17950
   Rhea 15308; KEGG R02565; MetaNetX MNXR96237

7. betaine-aldehyde dehydrogenase (BETALDHy), EC 1.2.1.8
   betaine aldehyde + H2O + NADP+ → glycine betaine + 2 H+ + NADPH  (cytosol)
   Genes: A15O_RS17950
   Rhea 30070; KEGG R02566; MetaNetX MNXR96238

8. homoserine dehydrogenase (NADH) (HSDx), EC 1.1.1.3
   L-homoserine + NAD+ ⇌ L-Aspartate 4-semialdehyde + H+ + NADH  (cytosol)
   Genes: 1181753.3.706_1.peg or 1181753.3.87_1.peg
   MetaNetX MNXR3044

9. homoserine dehydrogenase (NADPH) (HSDy), EC 1.1.1.3
   L-homoserine + NADP+ ⇌ L-Aspartate 4-semialdehyde + H+ + NADPH  (cytosol)
   Genes: 1181753.3.706.peg or 1181753.3.87.peg
   MetaNetX MNXR3045

10. homoserine kinase (HSK), EC 2.7.1.39
   ATP + L-homoserine → ADP + H+ + O-phosphonato-L-homoserine(2-)  (cytosol)
   Genes: 1181753.3.707_6.peg
   Rhea 13988; KEGG R01771; MetaNetX MNXR100737

11. Threonine Synthase (THRS), EC 4.2.3.1
   H2O + O-phosphonato-L-homoserine(2-) → phosphate + L-threonine  (cytosol)
   Genes: 1181753.3.708.peg
   KEGG R01466; MetaNetX MNXR104846

12. Threonine aldolase (THRAi)
   L-threonine → Acetaldehyde + Glycine  (cytosol)
   Genes: 1181753.3.1629.peg

13. glycine-cleavage complex (GCCa), EC 1.4.4.2
   Glycine + H+ + Lipoylprotein → S-Aminomethyldihydrolipoylprotein + CO2  (cytosol)
   Genes: A15O_RS05380
   MetaNetX MNXR55549

14. glycine cleavage complex (GCCb), EC 2.1.2.10
   S-Aminomethyldihydrolipoylprotein + 5,6,7,8-Tetrahydrofolate → Dihydrolipolprotein + 5,10-Methylenetetrahydrofolate + Ammonium  (cytosol)
   Genes: (A15O_RS05370 and A15O_RS05375) or (WP_001028626.1 or A15O_RS07295)
   MetaNetX MNXR82977

15. glycine-cleavage complex (GCCc), EC 1.8.1.4
   Dihydrolipolprotein + NAD+ → H+ + Lipoylprotein + NADH  (cytosol)
   Genes: A15O_RS19235 or (A15O_RS05380 and A15O_RS05375) or unknown genes and A15O_RS05375)
   MetaNetX MNXR2572

16. Glycine Hydroxymethyltransferase, Reversible (GHMT2r), EC 2.1.2.1
   L-serine + 5,6,7,8-Tetrahydrofolate ⇌ Glycine + H2O + 5,10-Methylenetetrahydrofolate  (cytosol)
   Genes: 1181753.3.3375.peg
   Rhea 15484; KEGG R00945; MetaNetX MNXR100142

17. glycine C-acetyltransferase (GLYAT), EC 2.3.1.29
   Acetyl-CoA + Glycine ⇌ L-2-amino-3-oxobutanoic acid + CoA  (cytosol)
   Genes: 1181753.3.3945_5.peg or 1181753.3.4605_4.peg
   MetaNetX MNXR69171

18. L-threonine dehydrogenase (THRD), EC 1.1.1.103
   NAD+ + L-threonine → L-2-amino-3-oxobutanoic acid + H+ + NADH  (cytosol)
   Genes: 1181753.3.4604.peg
   MetaNetX MNXR69968

19. L-Threonine Deaminase (THRD_L), EC 4.3.1.19
   L-threonine → 2-Oxobutanoate + Ammonium  (cytosol)
   Genes: 1181753.3.4095_2.peg or 1181753.3.4756_3.peg
   KEGG R00996; MetaNetX MNXR104714

20. O-carbamoyl-L-serine ammonia-lyase (decarboxylating; pyruvate-forming) (OCSERAL)
   H2O + H+ + O-Carbamoyl-L-serine ⇌ CO2 + 2 Ammonium + Pyruvate  (cytosol)
   Genes: WP_000626404.1

21. 3-Phospho-D-glycerateNAD+ 2-oxidoreductase (PGCDr), EC 1.1.1.95
   3-Phospho-D-glycerate + NAD+ ⇌ 3-phosphonatooxypyruvate(3-) + H+ + NADH  (cytosol)
   Genes: 1181753.3.1839.peg or 1181753.3.3636.peg
   MetaNetX MNXR4184

22. Phosphoserine Transaminase (PSERT), EC 2.6.1.52
   3-phosphonatooxypyruvate(3-) + L-glutamate → 2-Oxoglutarate + O-Phospho-L-serine  (cytosol)
   Genes: 1181753.3.1672_2.peg
   Rhea 14332; KEGG R04173; MetaNetX MNXR103225

23. Phosphoserine Phosphatase (L-Serine) (PSP_L), EC 3.1.3.3
   H2O + O-Phospho-L-serine → phosphate + L-serine  (cytosol)
   Genes: 1181753.3.687_4.peg
   Rhea 21211; KEGG R00582; MetaNetX MNXR103260

24. d_Serine deaminase (SERD_D), EC 4.3.1.18
   D-serine → Ammonium + Pyruvate  (cytosol)
   Genes: A15O_RS07835 or WP_000426396.1
   MetaNetX MNXR84189

Genes: WP_000066002.1, A15O_RS04565, 1181753.3.4408_2.peg, 1181753.3.181.peg, 1181753.3.706.peg, 1181753.3.87.peg, A15O_RS17950, A15O_RS17955, WP_001159126.1, WP_000737378.1, A15O_RS01385, A15O_RS12225, A15O_RS16435, A15O_RS13105, WP_000234751.1, A15O_RS17885, A15O_RS22970, A15O_RS20490, WP_001058819.1, A15O_RS00915, A15O_RS05380, A15O_RS05370, A15O_RS05375, WP_001028626.1, A15O_RS07295, A15O_RS19235, 1181753.3.3375.peg, 1181753.3.3945_5.peg, 1181753.3.4605_4.peg, 1181753.3.706_1.peg, 1181753.3.87_1.peg, 1181753.3.707_6.peg, WP_000626404.1, 1181753.3.1839.peg, 1181753.3.3636.peg, 1181753.3.1672_2.peg, 1181753.3.687_4.peg, A15O_RS07835, WP_000426396.1, 1181753.3.1629.peg, 1181753.3.4604.peg, 1181753.3.4095_2.peg, 1181753.3.4756_3.peg, 1181753.3.708.peg